Pentose phosphate pathway, non-oxidative phase, fructose-6P => ribose-5P in an organism or community that the file does not name
Subsystem of kegg_model (ArnaudBelcour/kegg2bipartitegraph), a genome-scale metabolic model of an organism or community that the file does not name. It holds 5 reactions and 6 genes.

1. sedoheptulose-7-phosphate:D-glyceraldehyde-3-phosphate glyceronetransferase
   Sedoheptulose 7-phosphate + D-Glyceraldehyde 3-phosphate => D-Erythrose 4-phosphate + D-Fructose 6-phosphate  (cytosol)
   Genes: K00616 or K13810

2. D-fructose 6-phosphate:D-glyceraldehyde-3-phosphate glycolaldehyde transferase
   D-Fructose 6-phosphate + D-Glyceraldehyde 3-phosphate => D-Erythrose 4-phosphate + D-Xylulose 5-phosphate  (cytosol)
   Genes: K00615

3. sedoheptulose-7-phosphate:D-glyceraldehyde-3-phosphate glycolaldehyde transferase
   Sedoheptulose 7-phosphate + D-Glyceraldehyde 3-phosphate => D-Ribose 5-phosphate + D-Xylulose 5-phosphate  (cytosol)
   Genes: K00615

4. D-ribose-5-phosphate aldose-ketose-isomerase
   D-Ribose 5-phosphate => D-Ribulose 5-phosphate  (cytosol)
   Genes: K01807 or K01808

5. D-ribulose-5-phosphate 3-epimerase
   D-Ribulose 5-phosphate => D-Xylulose 5-phosphate  (cytosol)
   Genes: K01783

Genes: K01783, K00616, K13810, K00615, K01807, K01808